Andres (Talon-Jost/SynCom): genome-scale metabolic model of an organism or community that the file does not name (continued)
- ARGDEGRAD-PWY2: 4, 3
- S-adenosyl-L-methionine cycle II: 4, 3
- S-adenosyl-L-methionine salvage I: 4, 3
- PWY-6151-GS: 4, 3
- lactate fermentation to acetate, CO2 and hydrogen (Desulfovibrionales): 4, 5
- PWY-5386-1: 4, 5
- L-rhamnose degradation II: 4, 21
- 2-aminoethylphosphonate degradation I: 4, 4
- L-threonine degradation IV: 4, 3
- mevalonate pathway II (archaea): 4, 7
- isoprene biosynthesis II (engineered): 4, 7
- mevalonate pathway III (archaea): 4, 7
- 2-deoxy-D-ribose degradation II: 4, 10
- mevalonate pathway IV (archaea): 4, 7
- mevalonate pathway I: 4, 7
- ammonia assimilation cycle II: 4, 2
- L-aspartate degradation II (aerobic): 4, 4
- L-aspartate degradation III (anaerobic): 4, 4
- stachyose degradation: 4, 2
- purine nucleobases degradation I (anaerobic): 4, 4
- itaconate degradation: 4, 2
- oxalate degradation III: 4, 2
- L-homoserine biosynthesis: 4, 3
- sulfate activation for sulfonation: 4, 2
- formaldehyde oxidation II (glutathione-dependent): 4, 2
- assimilatory sulfate reduction II: 4, 5
- L-cysteine biosynthesis VII (from S-sulfo-L-cysteine): 4, 1
- seleno-amino acid detoxification and volatilization I: 4, 3
- seleno-amino acid detoxification and volatilization III: 4, 3
- L-methionine degradation II: 4, 3
- dimethyl sulfide biosynthesis from methionine: 4, 3
- L-tyrosine biosynthesis I: 4, 9
- beta-alanine degradation I: 4, 7
- traumatin and (Z)-3-hexen-1-yl acetate biosynthesis: 4, 2
- erythritol biosynthesis I: 4, 2
- erythritol biosynthesis II: 4, 2
- D-sorbitol biosynthesis I: 4, 1
- sucrose biosynthesis III: 4, 1
- hydrogen sulfide biosynthesis II (mammalian): 4, 5
- ammonia oxidation II (anaerobic): 4, 1
- nitrite-dependent anaerobic methane oxidation: 4, 1
- pentose phosphate pathway (oxidative branch) I: 4, 3
- L-cysteine biosynthesis IX (Trichomonas vaginalis): 4, 4
- putrescine degradation IV: 4, 24
- pyruvate fermentation to propanoate II (acrylate pathway): 4, 6
- glycine betaine degradation II (mammalian): 4, 5
- anthranilate degradation II (aerobic): 4, 2
- 4-hydroxy-2(1H)-quinolone biosynthesis: 4, 4
- sedoheptulose bisphosphate bypass: 4, 1
- 5-aminoimidazole ribonucleotide biosynthesis II: 4, 3
- L-alanine biosynthesis I: 4, 2
- all-trans-farnesol biosynthesis: 4, 1
- bisabolene biosynthesis (engineered): 4, 1
- L-histidine degradation III: 4, 6
- phosphopantothenate biosynthesis III (archaebacteria): 4, 3
- L-proline biosynthesis IV: 4, 1
- N-hydroxy-L-pipecolate biosynthesis: 4, 1
- 4-coumarate degradation (aerobic): 4, 5
- D-arabinose degradation I: 4, 25
- vitamin E biosynthesis (tocopherols): 4, 2
- CMP-3-deoxy-D-manno-octulosonate biosynthesis: 4, 3
- tetrahydrofolate biosynthesis II: 4, 2
- taurine biosynthesis I: 4, 3
- L-lactaldehyde degradation (anaerobic): 4, 5
- CMP-N-acetylneuraminate biosynthesis II (bacteria): 4, 2
- quinate degradation I: 4, 2
- L-arginine degradation IX (arginine:pyruvate transaminase pathway): 4, 25
- glycine betaine biosynthesis I (Gram-negative bacteria): 4, 24
- choline degradation I: 4, 24
- catechol degradation to 2-hydroxypentadienoate II: 4, 17
- protocatechuate degradation III (para-cleavage pathway): 4, 17
- 4-amino-3-hydroxybenzoate degradation: 4, 17
- 2,3-dihydroxybenzoate degradation: 4, 17
- C20 prostanoid biosynthesis: 4, 3
- 4-nitrophenol degradation I: 4, 24
- 4-nitrophenol degradation II: 4, 21
- coenzyme A biosynthesis III (archaea): 4, 2
- factor 430 biosynthesis: 4, 1
- heme b biosynthesis V (aerobic): 4, 2
- 3,8-divinyl-chlorophyllide a biosynthesis II (anaerobic): 4, 4
- ergosterol biosynthesis II: 4, 1
- 7-dehydroporiferasterol biosynthesis: 4, 1
- 2-amino-3-carboxymuconate semialdehyde degradation to glutaryl-CoA: 4, 20
- glucosinolate activation: 4, 1
- aromatic  glucosinolate activation: 4, 1
- zymosterol biosynthesis: 4, 1
- phenyl adenosylcobamide biosynthesis from adenosylcobinamide-GDP: 4, 1
- 4-methylphenyl adenosylcobamide biosynthesis from adenosylcobinamide-GDP: 4, 1
- adenosylcobalamin biosynthesis from adenosylcobinamide-GDP II: 4, 1
- adenosylcobalamin salvage from cobalamin: 4, 1
- ADP-L-glycero-beta-D-manno-heptose biosynthesis: 4, 3
- ferulate and sinapate biosynthesis: 4, 1
- choline biosynthesis III: 4, 0
- diacylglycerol biosynthesis (PUFA enrichment in oilseed): 4, 0
- ricinoleate biosynthesis: 4, 0
- formate to nitrite electron transfer: 4, 1
- polymyxin resistance: 4, 3
- heptadecane biosynthesis: 4, 2
- alkane biosynthesis I: 4, 2
- BAI-PWY: 4, 4
- gallate degradation I: 3, 1
- gallate degradation II: 3, 1
- 4-hydroxy-4-methyl-L-glutamate biosynthesis: 3, 1
- methanol oxidation to formaldehyde IV: 3, 4
- pyruvate fermentation to acetate VIII: 3, 33
- fructan biosynthesis: 3, 1
- tetrapyrrole biosynthesis II (from glycine): 3, 4
- sinapate ester biosynthesis: 3, 1
- ATP biosynthesis: 3, 10
- molybdenum cofactor biosynthesis: 3, 16
- arsenate detoxification I: 3, 23
- ethylene biosynthesis III (microbes): 3, 3
- coenzyme A biosynthesis II (eukaryotic): 3, 3
- polyphosphate metabolism: 3, 3
- ethylene biosynthesis I (plants): 3, 2
- methylglyoxal degradation V: 3, 20
- lactate biosynthesis (archaea): 3, 24
- L-threonine degradation I: 3, 4
- PWY-8443: 3, 5
- L-serine degradation: 3, 3
- sulfolactate degradation II: 3, 3
- tetracenomycin C biosynthesis: 3, 3
- curacin A biosynthesis: 3, 3
- acetate conversion to acetyl-CoA: 3, 5
- lupulone and humulone biosynthesis: 3, 5
- colupulone and cohumulone biosynthesis: 3, 5
- adlupulone and adhumulone biosynthesis: 3, 5
- PWY-8328: 3, 5
- ketolysis: 3, 8
- L-alanine degradation II (to D-lactate): 3, 3
- L-glutamine biosynthesis I: 3, 1
- glutaminyl-tRNAgln biosynthesis via transamidation: 3, 2
- trans-4-hydroxy-L-proline degradation II: 3, 25
- L-asparagine degradation II: 3, 1
- D-galactose detoxification: 3, 1
- mycolyl-arabinogalactan-peptidoglycan complex biosynthesis: 3, 1
- UDP-alpha-D-galactose biosynthesis: 3, 1
- trehalose degradation IV: 3, 1
- L-threonine degradation II: 3, 2
- glycolate and glyoxylate degradation II: 3, 4
- ectoine biosynthesis: 3, 5
- norspermidine biosynthesis: 3, 5
- dipicolinate biosynthesis: 3, 3
- selenate reduction: 3, 3
- 5,6-dimethylbenzimidazole biosynthesis I (aerobic): 3, 2
- L-ornithine degradation II (Stickland reaction): 3, 3
- L-arginine degradation IV (arginine decarboxylase/agmatine deiminase pathway): 3, 6
- putrescine biosynthesis II: 3, 6
- thiamine diphosphate biosynthesis II (Bacillus): 3, 2
- thiamine diphosphate biosynthesis I (E. coli): 3, 2
- ascorbate glutathione cycle: 3, 1
- L-homocysteine biosynthesis: 3, 5
- L-tryptophan degradation VIII (to tryptophol): 3, 5
- indole-3-acetate biosynthesis VI (bacteria): 3, 5
- L-homophenylalanine biosynthesis: 3, 4
- naringenin biosynthesis (engineered): 3, 4
- 4-aminobutanoate degradation I: 3, 24
- nicotine degradation I (pyridine pathway): 3, 23
- 4-aminobutanoate degradation II: 3, 23
- mannitol cycle: 3, 0
- sucrose degradation VII (sucrose 3-dehydrogenase): 3, 0
- sucrose degradation I (sucrose phosphotransferase): 3, 0
- CMP-legionaminate biosynthesis I: 3, 2
- beta-(1,4)-mannan degradation: 3, 3
- beta-1,4-D-mannosyl-N-acetyl-D-glucosamine degradation: 3, 3
- VTC2 cycle: 3, 0
- extended VTC2 cycle: 3, 0
- L-cysteine degradation III: 3, 5
- putrescine degradation V: 3, 24
- 2,4-dinitrotoluene degradation: 3, 18
- formate assimilation into 5,10-methylenetetrahydrofolate: 3, 1
- formaldehyde oxidation VII (THF pathway): 3, 2
- L-methionine salvage from L-homocysteine: 3, 3
- 3-hydroxyquinaldate biosynthesis: 3, 1
- quinoxaline-2-carboxylate biosynthesis: 3, 1
- aliphatic glucosinolate biosynthesis, side chain elongation cycle: 3, 2
- D-glucosaminate degradation: 3, 2
- L-valine degradation III (oxidative Stickland reaction): 3, 1
- PWY-8184: 3, 1
- L-leucine degradation V (oxidative Stickland reaction): 3, 1
- mono-trans, poly-cis decaprenyl phosphate biosynthesis: 3, 1
- L-histidine degradation I: 3, 5
- L-histidine degradation VI: 3, 5
- N-acetylneuraminate and N-acetylmannosamine degradation II: 3, 1
- L-threonine biosynthesis: 3, 2
- CMP-8-amino-3,8-dideoxy-D-manno-octulosonate biosynthesis: 3, 2
- trehalose biosynthesis IV: 3, 2
- oxalate degradation II: 3, 2
- stellatic acid biosynthesis: 3, 1
- L-tyrosine biosynthesis II: 3, 8
- L-tyrosine biosynthesis III: 3, 8
- methylglyoxal degradation I: 3, 2
- shikimate degradation I: 3, 1
- curcuminoid biosynthesis: 3, 2
- pyrimidine deoxyribonucleosides degradation: 3, 1
- PYR-TO-BUT-NADPH: 3, 4
- L-arginine degradation VIII (arginine oxidase pathway): 3, 22
- phosphatidylcholine biosynthesis III: 3, 1
- phosphatidylcholine biosynthesis IV: 3, 1
- chitin derivatives degradation: 3, 1
- N-acetyl-D-galactosamine degradation: 3, 0
- D-galactosamine and N-acetyl-D-galactosamine degradation: 3, 0
- retinoate biosynthesis I: 3, 4
- chlorogenic acid biosynthesis II: 3, 2
- phaselate biosynthesis: 3, 2
- 4-coumarate degradation (anaerobic): 3, 4
- Amaryllidacea alkaloids biosynthesis: 3, 2
- trans-caffeate degradation (aerobic): 3, 4
- dTDP-4-O-demethyl-beta-L-noviose biosynthesis: 3, 3
- dTDP-N-acetylthomosamine biosynthesis: 3, 3
- dTDP-L-daunosamine biosynthesis: 3, 3
- dTDP-sibirosamine biosynthesis: 3, 3
- gamma-butyrobetaine degradation: 3, 1
- orthanilate degradation: 3, 1
- 3-chlorocatechol degradation III (meta pathway): 3, 1
- 2,2'-dihydroxybiphenyl degradation: 3, 1
- cyanide degradation: 3, 0
- phosphopantothenate biosynthesis II: 3, 1
- gamma-hexachlorocyclohexane degradation: 3, 20
- resorcinol degradation: 3, 20
- 2,4,6-trichlorophenol degradation: 3, 20
- 2,4,5-trichlorophenoxyacetate degradation: 3, 20
- 4-aminophenol degradation: 3, 20
- gamma-resorcylate degradation II: 3, 20
- gamma-resorcylate degradation I: 3, 20
- L-lysine degradation VI: 3, 7
- biotin biosynthesis from 8-amino-7-oxononanoate I: 3, 3
- heme b biosynthesis II (oxygen-independent): 3, 2
- trans-4-hydroxy-L-proline degradation I: 3, 8
- taurine biosynthesis II: 3, 2
- S-methyl-5-thio-alpha-D-ribose 1-phosphate degradation I: 3, 2
- 5'-deoxyadenosine degradation II: 3, 1
- phosphinothricin tripeptide biosynthesis: 3, 2
- phosalacine biosynthesis: 3, 2
- vanillin and vanillate degradation II: 3, 4
- two-component alkanesulfonate monooxygenase: 3, 3
- menaquinol-8 biosynthesis: 3, 1
- menaquinol-7 biosynthesis: 3, 1
- menaquinol-9 biosynthesis: 3, 1
- menaquinol-6 biosynthesis: 3, 1
- menaquinol-10 biosynthesis: 3, 1
- menaquinol-11 biosynthesis: 3, 1
- menaquinol-12 biosynthesis: 3, 1
- menaquinol-13 biosynthesis: 3, 1
- menaquinol-4 biosynthesis I: 3, 1
- thioredoxin pathway: 3, 2
- triacylglycerol degradation: 3, 1
- glutathione-glutaredoxin redox reactions: 3, 0
- the visual cycle I (vertebrates): 3, 1
- cholesterol degradation to androstenedione III (anaerobic): 3, 1
- tRNA-uridine 2-thiolation and selenation (bacteria): 3, 4
- thiosulfate oxidation I (to tetrathionate): 2, 2
- NADPH to cytochrome c oxidase via plastocyanin: 2, 11
- arsenate detoxification III (mycothiol): 2, 21
- oleandomycin activation/inactivation: 2, 10
- arsenate detoxification II: 2, 21
- roxarsone degradation I: 2, 21
- PI-ABC-TRANS: 2, 13
- NA-F0F1ATPSYN: 2, 10
- CO2 fixation into oxaloacetate (anaplerotic): 2, 4
- NAD biosynthesis III (from nicotinamide): 2, 1
- NAD salvage pathway IV (from nicotinamide riboside): 2, 1
- flavin biosynthesis IV (mammalian): 2, 1
- L-methionine degradation I (to L-homocysteine): 2, 1
- 2'-deoxymugineic acid phytosiderophore biosynthesis: 2, 1
- S-adenosyl-L-methionine biosynthesis: 2, 1
- adenosine nucleotides degradation III: 2, 1
- L-lactaldehyde degradation (aerobic): 2, 19
- methylglyoxal degradation VII: 2, 26
- L-malate degradation II: 2, 2
- gentisate degradation II: 2, 2
- triethylamine degradation: 2, 2
- 2-deoxy-D-ribose degradation I: 2, 2
- sulfoacetaldehyde degradation IV: 2, 2
- acetate and ATP formation from acetyl-CoA II: 2, 1
- methoxylated aromatic compound degradation II: 2, 1
- methanogenesis from acetate: 2, 2
- acetate and ATP formation from acetyl-CoA I: 2, 2
- sulfoacetaldehyde degradation I: 2, 2
- pyruvate fermentation to acetate II: 2, 2
- acetoacetate degradation (to acetyl CoA): 2, 7
- pyruvate fermentation to acetone: 2, 7
- isopropanol biosynthesis (engineered): 2, 7
- L-glutamate biosynthesis II: 2, 4
- L-glutamate degradation X: 2, 4
- L-glutamine degradation I: 2, 1
- L-glutamate biosynthesis I: 2, 1
- L-arabinose degradation III: 2, 23
- D-xylose degradation III: 2, 23
- D-xylose degradation V: 2, 23
- teichuronic acid biosynthesis (B. subtilis 168): 2, 3
- 6-hydroxymethyl-dihydropterin diphosphate biosynthesis III (Chlamydia): 2, 2
- 3-dehydroquinate biosynthesis II (archaea): 2, 2
- spermidine biosynthesis II: 2, 2
- grixazone biosynthesis: 2, 2
- L-methionine biosynthesis IV: 2, 2
- cremeomycin biosynthesis: 2, 2
- PWY-6559-2: 2, 2
- L-asparagine biosynthesis I: 2, 4
- glutathione biosynthesis: 2, 3
- ophthalmate biosynthesis: 2, 3
- arginomycin biosynthesis: 2, 1
- blasticidin S biosynthesis: 2, 1
- oxalate degradation VI: 2, 0
- dissimilatory sulfate reduction I (to hydrogen sufide)): 2, 2
- sulfite oxidation III: 2, 2
- putrescine biosynthesis III: 2, 1
- L-arginine degradation III (arginine decarboxylase/agmatinase pathway): 2, 3
- putrescine biosynthesis I: 2, 3
- N-3-oxalyl-L-2,3-diaminopropanoate biosynthesis: 2, 2
- vancomycin resistance II: 2, 1
- betanidin degradation: 2, 4
- matairesinol biosynthesis: 2, 4
- sesamin biosynthesis: 2, 4
- justicidin B biosynthesis: 2, 4
- baicalein degradation (hydrogen peroxide detoxification): 2, 4
- luteolin triglucuronide degradation: 2, 4
- xanthommatin biosynthesis: 2, 4
- L-ascorbate biosynthesis VII (plants, D-galacturonate pathway): 2, 1
- L-ascorbate degradation III: 2, 0
- L-ascorbate degradation II (bacterial, aerobic): 2, 0
- (S)-reticuline biosynthesis I: 2, 4
- L-tyrosine degradation II: 2, 4
- 4-hydroxyphenylpyruvate biosynthesis: 2, 4
- L-tyrosine degradation IV (to 4-methylphenol): 2, 4
- atromentin biosynthesis: 2, 4
- pyruvate fermentation to lactate: 2, 1
- vancomycin resistance I: 2, 1
- 1,2-dichloroethane degradation: 2, 27
- glycine biosynthesis IV: 2, 1
- D-mannose degradation I: 2, 2
- mannitol biosynthesis: 2, 2
- PWY3O-1743: 2, 2
- urea degradation I: 2, 3
- 2-nitrobenzoate degradation II: 2, 2
- anthranilate degradation I (aerobic): 2, 2
- 3-oxoadipate degradation: 2, 3
- L-ascorbate biosynthesis II (L-gulose pathway): 2, 0
- GDP-L-galactose biosynthesis: 2, 0
- PWY3: 2, 1
- PWY-8120: 2, 5
- glycine biosynthesis I: 2, 3
- CDP-4-dehydro-3,6-dideoxy-D-glucose biosynthesis: 2, 2
- anthranilate degradation III (anaerobic): 2, 1
- 2-heptyl-3-hydroxy-4(1H)-quinolone biosynthesis: 2, 1
- aurachin RE biosynthesis: 2, 1
- aurachin A, B, C and D biosynthesis: 2, 1
- acridone alkaloid biosynthesis: 2, 3
- glycerol degradation II: 2, 1
- PRPP biosynthesis: 2, 1
- D-galactonate degradation: 2, 2
- pyrimidine ribonucleosides salvage II: 2, 1
- canavanine biosynthesis: 2, 2
- procollagen hydroxylation and glycosylation: 2, 1
- 4-hydroxybenzoate biosynthesis IV (plants): 2, 17
- polybrominated dihydroxylated diphenyl ethers biosynthesis: 2, 2
- spongiadioxin C biosynthesis: 2, 2
- tetrahydromethanopterin biosynthesis: 2, 1
- nicotinate degradation III: 2, 3
- mevalonate degradation: 2, 1
- plastoquinol-9 biosynthesis I: 2, 1
- L-serine biosynthesis II: 2, 4
- S-methyl-5'-thioadenosine degradation II: 2, 1
- Rapoport-Luebering glycolytic shunt: 2, 1
- alginate degradation: 2, 1
- 2-deoxy-D-glucose 6-phosphate degradation: 2, 1
- dehydro-D-arabinono-1,4-lactone biosynthesis: 2, 2
- tetrahydrofolate salvage from 5,10-methenyltetrahydrofolate: 2, 2
- trans, trans-farnesyl diphosphate biosynthesis: 2, 1
- 4-aminobenzoate biosynthesis: 2, 6
- indole-3-acetate degradation II: 2, 1
- L-phenylalanine degradation I (aerobic): 2, 1
- L-tyrosine biosynthesis IV: 2, 1
- 3-dehydroquinate biosynthesis I: 2, 3
- propanoyl CoA degradation I: 2, 4
- ribitol degradation: 2, 1
- sphingolipid biosynthesis (plants): 2, 0
- scopoletin biosynthesis: 2, 1
- phenylpropanoids methylation (ice plant): 2, 1
- L-arginine degradation XII: 2, 5
- methyl phomopsenoate biosynthesis: 2, 1
- N-acetylglucosamine degradation I: 2, 0
- fructose degradation: 2, 1
- pyrimidine deoxyribonucleosides salvage: 2, 1
- fucose degradation: 2, 6
- L-lysine degradation III: 2, 26
- dTDP-D-forosamine biosynthesis: 2, 2
- dTDP-3-acetamido-alpha-D-fucose biosynthesis: 2, 2
- dTDP-D-olivose, dTDP-D-oliose and dTDP-D-mycarose biosynthesis: 2, 2
- dTDP-L-olivose biosynthesis: 2, 2
- dTDP-L-mycarose biosynthesis: 2, 2
- dTDP-L-megosamine biosynthesis: 2, 2
- dTDP-D-beta-fucofuranose biosynthesis: 2, 2
- dTDP-3-acetamido-3,6-dideoxy-alpha-D-glucose biosynthesis: 2, 2
- dTDP-6-deoxy-alpha-D-allose biosynthesis: 2, 2
- dTDP-alpha-D-mycaminose biosynthesis: 2, 2
- dTDP-beta-L-4-epi-vancosamine biosynthesis: 2, 2
- dTDP-beta-L-digitoxose biosynthesis: 2, 2
- dTDP-D-ravidosamine and dTDP-4-acetyl-D-ravidosamine biosynthesis: 2, 2
- glycerol degradation III: 2, 6
- quinate degradation II: 2, 2
- allantoin degradation to ureidoglycolate II (ammonia producing): 2, 1
- glycine betaine biosynthesis III (plants): 2, 24
- glycine betaine biosynthesis II (Gram-positive bacteria): 2, 24
- beta-alanine biosynthesis IV: 2, 24
- dimethylsulfoniopropanoate biosynthesis I (Wollastonia): 2, 24
- dimethylsulfoniopropanoate biosynthesis II (Spartina): 2, 24
- salicortin biosynthesis: 2, 1
- creatinine degradation II: 2, 3
- serotonin and melatonin biosynthesis: 2, 1
- biotin biosynthesis from 8-amino-7-oxononanoate II: 2, 2
- biotin biosynthesis from 8-amino-7-oxononanoate III: 2, 2
- heme b biosynthesis IV (Gram-positive bacteria): 2, 1
- 8-amino-7-oxononanoate biosynthesis III: 2, 2
- thiamine diphosphate biosynthesis III (Staphylococcus): 2, 1
- thiamine diphosphate biosynthesis IV (eukaryotes): 2, 1
- thiamine salvage IV (yeast): 2, 1
- patulin biosynthesis: 2, 2
- L-selenocysteine biosynthesis I (bacteria): 2, 2
- L-selenocysteine biosynthesis II (archaea and eukaryotes): 2, 2
- L-rhamnose degradation III: 2, 2
- free phenylpropanoid acid biosynthesis: 2, 1
- CMP-N-acetylneuraminate biosynthesis I (eukaryotes): 2, 3
- PWY-8410: 2, 1
- PWY-8411: 2, 1
- coenzyme B/coenzyme M regeneration I (methanophenazine-dependent): 2, 1
- di-homo-gamma-linolenate metabolites biosynthesis: 2, 2
- Kdo transfer to lipid IVA I: 2, 1
- Kdo transfer to lipid IVA (Brucella): 2, 1
- Kdo transfer to lipid IVA (H. pylori): 2, 1
- Kdo transfer to lipid IVA (P. putida): 2, 1
- Kdo transfer to lipid IVA (P. gingivalis): 2, 1
- Kdo transfer to lipid IVA (generic): 2, 1
- proline to cytochrome bo oxidase electron transfer: 2, 12
- (5R)-carbapenem carboxylate biosynthesis: 2, 12
- cephamycin C biosynthesis: 2, 2
- 4-toluenesulfonate degradation I: 2, 13
- formaldehyde oxidation III (mycothiol-dependent): 2, 1
- formaldehyde oxidation V (bacillithiol-dependent): 2, 1
- atrazine degradation I (aerobic): 2, 1
- plastoquinol-9 biosynthesis II: 2, 1
- chlorophyll a degradation I: 2, 1
- chlorophyll a degradation II: 2, 1
- chlorophyll a degradation III: 2, 1
- vanillin and vanillate degradation I: 2, 3
- dibenzothiophene desulfurization: 2, 1
- mycothiol oxidation: 2, 1
- 3-phenylpropanoate and 3-(3-hydroxyphenyl)propanoate degradation to 2-hydroxypentadienoate: 2, 1
- cinnamate and 3-hydroxycinnamate degradation to 2-hydroxypentadienoate: 2, 1
- protein S-nitrosylation and denitrosylation: 2, 1
- vitamin E biosynthesis (tocotrienols): 2, 1
- nonaprenyl diphosphate biosynthesis I: 2, 1
- uracil degradation III: 2, 2
- pyrroloquinoline quinone biosynthesis: 2, 1
- putrescine degradation II: 2, 5
- candicidin biosynthesis: 2, 2
- palmitoleate biosynthesis IV (fungi and animals): 2, 3
- FD-NADH-OXIDO: 2, 3
- nitrate reduction VIIIb (dissimilatory): 2, 14
- D-myo-inositol (1,4,5)-trisphosphate biosynthesis: 2, 2
- 4-amino-2-methyl-5-diphosphomethylpyrimidine biosynthesis: 2, 1
- glycogen biosynthesis II (from UDP-D-Glucose): 2, 1
- glycolate and glyoxylate degradation III: 2, 3
- malonate degradation I (biotin-independent): 2, 2
- conversion of succinate to propanoate: 2, 4
- citrate lyase activation: 2, 2
- trehalose biosynthesis V: 2, 2
- autoinducer AI-1 biosynthesis: 2, 1
- bile acid 7alpha-dehydroxylation: 2, 3
- L-alanine biosynthesis III: 2, 3
- molybdopterin biosynthesis: 2, 3
- [2Fe-2S] iron-sulfur cluster biosynthesis: 2, 3
- bis(guanylyl molybdopterin) cofactor sulfurylation: 2, 3
- cytidylyl molybdenum cofactor sulfurylation: 2, 3
- bile acid 7beta-dehydroxylation: 2, 3
- pyruvate fermentation to acetoin III: 1, 6
- acetaldehyde biosynthesis II: 1, 6
- alkylnitronates degradation: 1, 1
- BACTERIOFERRITIN-PWY: 1, 1
- arsenite oxidation I (respiratory): 1, 10
- arsenite to oxygen electron transfer (via azurin): 1, 10
- dipyrromethane cofactor biosynthesis: 1, 1
- PWY2B4Q-9: 1, 10
- poly(ribitol phosphate) wall teichoic acid biosynthesis I (B. subtilis): 1, 10
- poly(ribitol phosphate) wall teichoic acid biosynthesis II (S. aureus): 1, 10
- poly(3-O-beta-D-glucopyranosyl-N-acetylgalactosamine 1-phosphate) wall teichoic acid biosynthesis: 1, 10
- PWY-8421: 1, 10
- PWY-8422: 1, 10
- PWY-8423: 1, 10
- poly(glycerol phosphate) wall teichoic acid biosynthesis: 1, 10
- iron reduction and absorption: 1, 0
- L-glutamate biosynthesis IV: 1, 3
- L-glutamine degradation II: 1, 2
- urea degradation II: 1, 1
- carbon tetrachloride degradation II: 1, 1
- guadinomine B biosynthesis: 1, 1
- D-malate degradation: 1, 1
- L-glutamate degradation I: 1, 1
- ethene biosynthesis IV (engineered): 1, 1
- L-glutamate biosynthesis III: 1, 3
- 5-oxo-L-proline metabolism: 1, 2
- L-alanine degradation III: 1, 1
- L-alanine biosynthesis II: 1, 1
- PWY-8189: 1, 1
- D-arabinose degradation III: 1, 22
- D-galacturonate degradation II: 1, 22
- D-galactarate degradation II: 1, 22
- D-glucarate degradation II: 1, 22
- D-glucuronate degradation II: 1, 22
- L-lyxonate degradation: 1, 22
- FeMo cofactor biosynthesis: 1, 0
- oxalate degradation IV: 1, 1
- UDP-alpha-D-glucuronate biosynthesis (from UDP-glucose): 1, 2
- UDP-beta-L-rhamnose biosynthesis: 1, 1
- glycine degradation (Stickland reaction): 1, 1
- glycine biosynthesis III: 1, 4
- L-alanine degradation I: 1, 2
- ansatrienin biosynthesis: 1, 2
- PWY-8072: 1, 2
- UDP-N-acetyl-D-galactosamine biosynthesis I: 1, 1
- aminopropylcadaverine biosynthesis: 1, 1
- PWY0-1601: 1, 1
- lupanine biosynthesis: 1, 1
- desferrioxamine E biosynthesis: 1, 1
- desferrioxamine B biosynthesis: 1, 1
- bisucaberin biosynthesis: 1, 1
- L-asparagine biosynthesis II: 1, 4
- L-asparagine degradation I: 1, 1
- PWY-8402: 1, 1
- PWY-8419: 1, 3
- S-(6-hydroxy-4-methylhexan-4-yl)-L-cysteinylglycine biosynthesis: 1, 2
- cyanide detoxification II: 1, 1
- roseoflavin biosynthesis: 1, 1
- L-arginine degradation VII (arginase 3 pathway): 1, 0
- canavanine degradation: 1, 0
- PWY4: 1, 1
- arginine dependent acid resistance: 1, 2
- spermidine biosynthesis III: 1, 2
- D-cycloserine biosynthesis: 1, 1
- PWY-8140: 1, 1
- formaldehyde oxidation IV (thiol-independent): 1, 1
- thiamine salvage I: 1, 1
- staphyloferrin A biosynthesis: 1, 1
- phenylpropanoid biosynthesis, initial reactions: 1, 3
- ephedrine biosynthesis: 1, 3
- trans-cinnamoyl-CoA biosynthesis: 1, 3
- PWY-8274: 1, 1
- 4-aminobutanoate degradation IV: 1, 20
- N-methylpyrrolidone degradation: 1, 20
- nicotine degradation II (pyrrolidine pathway): 1, 19
- jadomycin biosynthesis: 1, 6
- L-cysteine degradation II: 1, 3
- nitrate reduction II (assimilatory): 1, 2
- alginate biosynthesis I (algal): 1, 1
- alginate biosynthesis II (bacterial): 1, 1
- homoglutathione biosynthesis: 1, 2
- ergothioneine biosynthesis I (bacteria): 1, 2
- L-cysteine biosynthesis VIII (Thermococcus kodakarensis): 1, 2
- PWY-8359: 1, 1
- pyrimidine nucleobases salvage I: 1, 1
- prenylated FMNH2 biosynthesis: 1, 1
- type IV lipoteichoic acid biosynthesis (S. pneumoniae): 1, 1
- cell-surface glycoconjugate-linked phosphocholine biosynthesis: 1, 1
- glycerol degradation V: 1, 1
- L-glucose degradation: 1, 1
- cannabinoid biosynthesis: 1, 5
- AC-BUT-COATRANS: 1, 1
- myo-inositol degradation II: 1, 1
- L-proline degradation II (reductive Stickland reaction): 1, 1
- 4-chlorobenzoate degradation: 1, 1
- 4-methylphenol degradation to protocatechuate: 1, 1
- bisphenol A degradation: 1, 1
- 4-hydroxybenzoate biosynthesis II (bacteria): 1, 1
- phenolphthiocerol biosynthesis: 1, 1
- p-HBAD biosynthesis: 1, 1
- polybrominated phenols biosynthesis: 1, 1
- UDP-alpha-D-galacturonate biosynthesis I (from UDP-D-glucuronate): 1, 1
- L-ascorbate biosynthesis V (euglena, D-galacturonate pathway): 1, 1
- L-citrulline degradation: 1, 1
- benzoate degradation II (aerobic and anaerobic): 1, 1
- aminopropanol phosphate biosynthesis II: 1, 1
- UDP-beta-L-arabinose biosynthesis I (from UDP-alpha-D-xylose): 1, 1
- geranyl diphosphate biosynthesis: 1, 1
- (3S)-linalool biosynthesis: 1, 1
- linalool biosynthesis I: 1, 1
- ipsdienol biosynthesis: 1, 1
- viridicatumtoxin biosynthesis: 1, 1
- (3R)-linalool biosynthesis: 1, 1
- L-glutamate degradation IX (via 4-aminobutanoate): 1, 1
- taurine degradation III: 1, 3
- vitamin B6 degradation: 1, 6
- bacilysin biosynthesis: 1, 3
- chloramphenicol biosynthesis: 1, 4
- 3-dimethylallyl-4-hydroxybenzoate biosynthesis: 1, 2
- xylitol degradation: 1, 1
- glutathionylspermidine biosynthesis: 1, 1
- thiosulfate disproportionation IV (rhodanese): 1, 1
- sulfide oxidation IV (metazoa): 1, 1
- L-arginine degradation XI: 1, 2
- geranylgeranyl diphosphate biosynthesis: 1, 1
- fusicoccin A biosynthesis: 1, 1
- plaunotol biosynthesis: 1, 1
- paspaline biosynthesis: 1, 1
- brassicicene C biosynthesis: 1, 1
- ophiobolin F biosynthesis: 1, 1
- (S)-reticuline biosynthesis II: 1, 18
- ferrichrome A biosynthesis: 1, 1
- rutin degradation: 1, 1
- xanthohumol biosynthesis: 1, 1
- ferulate degradation: 1, 1
- caffeoylglucarate biosynthesis: 1, 1
- umbelliferone biosynthesis: 1, 1
- hydroxycinnamate sugar acid ester biosynthesis: 1, 1
- flavonoid di-C-glucosylation: 1, 1
- DIBOA-glucoside biosynthesis: 1, 2
- D-carnitine degradation II: 1, 1
- D-xylose degradation VI: 1, 1
- L-arabinose degradation V: 1, 1
- phenylethylamine degradation II: 1, 19
- styrene degradation: 1, 19
- phenylethanol degradation: 1, 19
- capsiconiate biosynthesis: 1, 1
- phenylmercury acetate degradation: 1, 4
- L-ascorbate biosynthesis III: 1, 1
- 2-keto-L-gulonate biosynthesis: 1, 1
- D-galactose degradation II: 1, 0
- naphthalene degradation (aerobic): 1, 6
- carbaryl degradation: 1, 6
- (R,R)-butanediol degradation: 1, 2
- (R,R)-butanediol biosynthesis: 1, 2
- 2,3-dihydroxybenzoate biosynthesis: 1, 1
- gallate biosynthesis: 1, 1
- 8-amino-7-oxononanoate biosynthesis II: 1, 1
- galactitol degradation: 1, 0
- lactose and galactose degradation I: 1, 0
- indolmycin biosynthesis: 1, 0
- phytate degradation II: 1, 5
- D-myo-inositol (1,3,4)-trisphosphate biosynthesis: 1, 5
- 6-hydroxymethyl-dihydropterin diphosphate biosynthesis II (Methanocaldococcus): 1, 0
- coumarin metabolism (to melilotic acid): 1, 1
- secologanin and strictosidine biosynthesis: 1, 1
- berberine biosynthesis: 1, 1
- sanguinarine and macarpine biosynthesis: 1, 1
- palmatine biosynthesis: 1, 1
- dehydroscoulerine biosynthesis: 1, 1
- noscapine biosynthesis: 1, 1
- chelerythrine biosynthesis: 1, 1
- coptisine biosynthesis: 1, 1
- epiberberine biosynthesis: 1, 1
- gentisate degradation I: 1, 0
- 5-nitroanthranilate degradation: 1, 0
- 2-carboxy-1,4-naphthoquinol biosynthesis: 1, 1
- 2-aminoethylphosphonate degradation II: 1, 1
- 2-aminoethylphosphonate biosynthesis: 1, 1
- Kdo transfer to lipid IVA II: 1, 1
- Kdo transfer to lipid IVA (Vibrio cholerae serogroup O1 El Tor): 1, 1
- isopenicillin N biosynthesis: 1, 4
- cyclohexanol degradation: 1, 19
- nylon-6 oligomer degradation: 1, 19
- adenosylcobinamide-GDP salvage from assorted adenosylcobamides: 1, 0
- taurine degradation IV: 1, 1
- clavulanate biosynthesis: 1, 2
- acrylonitrile degradation II: 1, 1
- 4-aminobenzoate biosynthesis II: 1, 2
- trimethylamine degradation: 1, 2
- PWY-8292: 1, 2
- GDP-D-glycero-alpha-D-manno-heptose biosynthesis: 1, 1
- taurine degradation I: 1, 4
- coenzyme M biosynthesis I: 1, 1
- aminopropanol phosphate biosynthesis I: 1, 1
- urate conversion to allantoin I: 1, 1
- urate conversion to allantoin II: 1, 1
- urate conversion to allantoin III: 1, 1
- pyoverdine I biosynthesis: 1, 3
- rhizobactin 1021 biosynthesis: 1, 3
- ectoine degradation: 1, 3
- baumannoferrin biosynthesis: 1, 3
- sulfoacetaldehyde degradation II: 1, 3
- nonaprenyl diphosphate biosynthesis II: 1, 1
- 3-methylthiopropanoate biosynthesis: 1, 1
- fatty acid biosynthesis (plant mitochondria): 1, 8
- mupirocin biosynthesis: 1, 8
- bryostatin biosynthesis: 1, 8
- pederin biosynthesis: 1, 8
- PWY-8438: 1, 8
- L-glutamate biosynthesis V: 1, 1
- 2-oxobutanoate degradation II: 1, 2
- acyl-CoA hydrolysis: 1, 2
- 2-chlorobenzoate degradation: 1, 3
- photosynthesis light reactions: 1, 1
- NADH to cytochrome bo oxidase electron transfer II: 1, 12
- NADH to cytochrome bd oxidase electron transfer II: 1, 12
- menaquinol-4 biosynthesis II: 1, 12
- sorgoleone biosynthesis: 1, 1
- D-myo-inositol-5-phosphate metabolism: 1, 1
- phosphatidate metabolism, as a signaling molecule: 1, 1
- 3-phosphoinositide biosynthesis: 1, 1
- queuosine biosynthesis: 1, 1
- queuosine biosynthesis III (queuosine salvage): 1, 1
- L-cysteine biosynthesis II (tRNA-dependent): 1, 1
- sterol biosynthesis (methylotrophs): 1, 1
- phospholipid remodeling (phosphatidylcholine, yeast): 1, 1
- phosphatidylcholine biosynthesis VI: 1, 1
- lovastatin biosynthesis: 1, 28
- PWY0-501-1: 1, 1
- lipoate biosynthesis and incorporation I: 1, 1
- lipoate biosynthesis and incorporation III (Bacillus): 1, 1
- lipoate biosynthesis and incorporation (yeast): 1, 1
- D-arginine degradation: 1, 2
- 2-O-alpha-mannosyl-D-glycerate degradation: 1, 2
- octaprenyl diphosphate biosynthesis: 1, 1
- pyruvate to cytochrome bo oxidase electron transfer: 1, 1
- pyruvate to cytochrome bd oxidase electron transfer: 1, 1
- malonate decarboxylase activation: 1, 1
- acetoin degradation: 1, 3
- all-trans-decaprenyl diphosphate biosynthesis: 1, 0
- L-malate degradation I: 1, 1
- ribose phosphorylation: 1, 1
- nitrate reduction III (dissimilatory): 1, 2
- nitrate reduction VIII (dissimilatory): 1, 2
- geranyl acetate biosynthesis: 1, 1
- volatile esters biosynthesis (during fruit ripening): 1, 1
- 4-toluenecarboxylate degradation: 1, 1
- L-carnitine degradation I: 1, 1
- citrate degradation: 1, 1
- malonate degradation II (biotin-dependent): 1, 1
- L-homomethionine biosynthesis: 1, 1
- dimethylsulfoniopropanoate biosynthesis III (algae and phytoplankton): 1, 1
- F420-3-BIOSYN-ARCHAEA: 1, 1
- tRNA splicing I: 1, 0
- acetate formation from acetyl-CoA (succinate): 1, 1
- mycothiol biosynthesis: 1, 1
- 1D-myo-inositol hexakisphosphate biosynthesis III (Spirodela polyrrhiza): 1, 1
- 1D-myo-inositol hexakisphosphate biosynthesis IV (Dictyostelium): 1, 1
- phosphatidylinositol biosynthesis I (bacteria): 1, 1
- di-myo-inositol phosphate biosynthesis: 1, 1
- 5,6-dimethylbenzimidazole biosynthesis II (anaerobic): 1, 1
- PWY-8095: 1, 1
- PWY-8096: 1, 1
- PWY-8097: 1, 1
- sulfoquinovose degradation I: 1, 1
- sulfoquinovose degradation III: 1, 1
- sulfoquinovose degradation V: 1, 1
- sulfoquinovose degradation VI: 1, 1

Biomass reaction Bacterial Gram-negative biomass reaction: 34.9229 H2O + 0.00394668 TPP + 0.00394668 Riboflavin + 0.00729445 Fe2+ + 0.00729445 fe3 + 40.1655 ATP + 0.00394668 NAD + 0.249808 L-Glutamate + 0.249808 L-Glutamine + 0.00394668 GSH + 0.00394668 NADP + 0.00394668 CoA + 0.136423 UTP + 0.00394668 FAD + 0.00394668 Pyridoxal phosphate + 0.145888 L-Methionine + 0.00394668 S-Adenosyl-L-methionine + 0.204842 L-Serine + 0.487625 L-Alanine + 0.203372 GTP + 0.228824 L-Aspartate + 0.581552 Glycine + 0.325749 L-Lysine + 0.228824 L-Asparagine + 0.00729445 Sulfate + 0.280784 L-Arginine + 0.126318 CTP + 0.00394668 Putrescine + 0.0539585 L-Tryptophan + 0.175865 L-Phenylalanine + 0.130899 L-Tyrosine + 0.240815 L-Threonine + 0.0869331 L-Cysteine + 0.00394668 Tetrahydrofolate + 0.00394668 10-Formyltetrahydrofolate + 0.00394668 5-Methyltetrahydrofolate + 0.427671 L-Leucine + 0.0246833 dATP + 0.0899308 L-Histidine + 0.401691 L-Valine + 0.209839 L-Proline + 0.0254861 dGTP + 0.00394668 Spermidine + 0.0246833 TTP + 0.275788 L-Isoleucine + 0.0254861 dCTP + 0.00394668 Siroheme + 0.00729445 Mg + 0.00394668 Calomide + 0.00729445 Co2+ + 0.00729445 Cl- + 0.013799 Bactoprenyl diphosphate + 0.00394668 Heme + 0.00729445 Mn2+ + 0.00729445 Zn2+ + 0.00394668 ACP + 0.00729445 Ca2+ + 0.00729445 Cu2+ + 0.00729445 K+ + 0.0104044 Phosphatidylglycerol dioctadecanoyl + 0.0104044 phosphatidylethanolamine dioctadecanoyl + 0.0104044 Diisoheptadecanoylphosphatidylethanolamine + 0.0104044 Dianteisoheptadecanoylphosphatidylethanolamine + 0.0104044 Diisoheptadecanoylphosphatidylglycerol + 0.0104044 Dianteisoheptadecanoylphosphatidylglycerol + 0.0104044 Stearoylcardiolipin (B. subtilis) + 0.0104044 Isoheptadecanoylcardiolipin (B. subtilis) + 0.0104044 Anteisoheptadecanoylcardiolipin (B. subtilis) + 0.013799 core oligosaccharide lipid A + 0.013799 Peptidoglycan polymer (n subunits) => 0.731928 PPi + 39.9927 Phosphate + 40 H+ + 40 ADP + 0.00394668 Dimethylbenzimidazole + 0.00394668 Cobinamide + 0.00394668 apo-ACP + 0.013799 Peptidoglycan polymer (n-1 subunits) + Biomass